iErom (maureencarey/paradigm): Valine, leucine and isoleucine degradation
Organism: an organism or community that the file does not name
11 reactions.
The model file names no subsystems; reactions are grouped by the subsystem or pathway that their identifiers have in BiGG, VMH, KEGG or MetaCyc, so a group may be only a fragment of its pathway.

1. 2-Methylacetyl-CoA thiolase (MACCOAT), EC 2.3.1.16, 2.3.1.9
   2-Methyl-3-acetoacetyl-CoA + CoA → Acetyl-CoA + Propanoyl-CoA  (cytoplasm)
   Rhea 30721, 30719; KEGG R00927; MetaNetX MNXR95195

2. Hydroxymethylglutaryl-coa synthase (MHGS), EC 2.3.3.10
   Acetoacetyl-CoA + Acetyl-CoA + H2O → CoA + Hydroxymethylglutaryl CoA C27H39N7O20P3S  (cytoplasm)
   MetaNetX MNXR100660

3. 2-oxoisovalerate dehydrogenase (acylating; 4-methyl-2-oxopentaoate) (OIVD1r), EC 1.2.1.25
   4-Methyl-2-oxopentanoate + CoA + NAD+ → CO2 + Isovaleryl-CoA + NADH  (cytoplasm)
   Rhea 25178, 25179; KEGG R01651; MetaNetX MNXR102172

4. 2-oxoisovalerate dehydrogenase (acylating; 3-methyl-2-oxobutanoate) (OIVD2), EC 1.2.1.25
   3-Methyl-2-oxobutanoate + CoA + NAD+ → CO2 + Isobutyryl-CoA + NADH  (cytoplasm)
   Rhea 14000, 13997; KEGG R01210; MetaNetX MNXR102173

5. 2-oxoisovalerate dehydrogenase (acylating; 3-methyl-2-oxopentanoate) (OIVD3), EC 1.2.1.25
   (S)-3-Methyl-2-oxopentanoate + CoA + NAD+ → 2-Methylbutanoyl-CoA + CO2 + NADH  (cytoplasm)
   Rhea 30907, 30910; MetaNetX MNXR102174

6. 3-methyl-2-oxobutanoate dehydrogenase, 4-Methyl-2-oxopentanoate transforming (MOD_4mopc), EC 1.2.4.4
   4-Methyl-2-oxopentanoate + H+ + Thiamine diphosphate → 3-Methyl-1-hydroxybutyl-ThPP + CO2  (cytoplasm)
   KEGG R07601; MetaNetX MNXR101698

7. 3-methyl-2-oxobutanoate dehydrogenase, 3-Methyl-1-hydroxybutyl-ThPP transforming (MOD_3mhtppc), EC 1.2.4.4
   3-Methyl-1-hydroxybutyl-ThPP + Lipoamide → S-(3-Methylbutanoyl)-dihydrolipoamide + Thiamine diphosphate  (cytoplasm)
   MetaNetX MNXR101696

8. 3-methyl-2-oxobutanoate dehydrogenase (MODc), EC 1.2.4.4
   3-Methyl-2-oxobutanoate + H+ + Thiamine diphosphate → 2-Methyl-1-hydroxypropyl-ThPP + CO2  (cytoplasm)
   KEGG R07599; MetaNetX MNXR101693

9. 3-methyl-2-oxobutanoate dehydrogenase, 2-Methyl-1-hydroxypropyl-ThPP transforming (MOD_2mhopc)
   2-Methyl-1-hydroxypropyl-ThPP + Lipoamide → S-(2-Methylpropanoyl)-dihydrolipoamide + Thiamine diphosphate  (cytoplasm)
   MetaNetX MNXR101695

10. 3-methyl-2-oxobutanoate dehydrogenase, 3-Methyl-2-oxopentanoate transforming (MOD_3mopc), EC 1.2.4.4
   (S)-3-Methyl-2-oxopentanoate + H+ + Thiamine diphosphate → 2-Methyl-1-hydroxybutyl-ThPP + CO2  (cytoplasm)
   KEGG R07603; MetaNetX MNXR101697

11. 3-methyl-2-oxobutanoate dehydrogenase, 2-Methyl-1-hydroxybutyl-ThPP transforming (MOD_2mbdhlc)
   2-Methyl-1-hydroxybutyl-ThPP + Lipoamide → S-(2-Methylbutanoyl)-dihydrolipoamide + Thiamine diphosphate  (cytoplasm)
   MetaNetX MNXR101694